Ubiquinone and other terpenoid-quinone biosynthesis in Escherichia coli 7 1982
Subsystem of AGORA2 Escherichia coli 7 1982, a genome-scale metabolic model of Escherichia coli 7 1982, version 2.01. It holds 28 reactions and 18 genes.

reaction | equation | compartment | EC | gene rule | PMID
oxidoreductase | 2-Octaprenyl-3-methyl-6-methoxy-1,4-benzoquinone + Nicotinamide adenine dinucleotide phosphate - reduced + O2 → Water + Nicotinamide adenine dinucleotide phosphate + 2-Octaprenyl-3-methyl-5-hydroxy-6-methoxy-1,4-benzoquinone | cytosol | 1.14.13.- | 1051348.3.1098_16.peg | -
3-demethylubiquinone-9 3-o-methyltransferase | S-Adenosyl-L-methionine + 2-Octaprenyl-3-methyl-5-hydroxy-6-methoxy-1,4-benzoquinone ⇌ S-Adenosyl-L-homocysteine + Ubiquinone-8 | cytosol | 2.1.1.64 | 1051348.3.3203_11.peg or 1051348.3.3203_11.peg | -
S-adenosylmethione,2-demthylmenaquinone methyltransferase (menaquinone 7) | S-Adenosyl-L-homocysteine + Menaquinol 7 + Nicotinamide adenine dinucleotide phosphate → 2-Demethylmenaquinone 7 + S-Adenosyl-L-methionine + Nicotinamide adenine dinucleotide phosphate - reduced | cytosol | - | - | -
1,4-dihydroxy-2-naphthoate polyprenyltransferase | 2-Demethylmenaquinone 7 + Carbon dioxide + Nicotinamide adenine dinucleotide - reduced + Diphosphate → 1,4-Dihydroxy-2-naphthoate + all-trans-Heptaprenyl diphosphate + Nicotinamide adenine dinucleotide | cytosol | 2.5.1.74 | - | -
1,4-dihydroxy-2-naphthoate octaprenyltransferase (EC 2.5.1.74) | 1,4-Dihydroxy-2-naphthoate + Phytyl diphosphate ⇌ Carbon dioxide + Demethylphylloquinone + proton + Diphosphate | cytosol | 2.5.1.74 | WP_001308187.1 | -
1,4-dihydroxy-2-naphthoate octaprenyltransferase | 1,4-Dihydroxy-2-naphthoate + all-trans-Octaprenyl diphosphate → 2-Demethylmenaquinone 8 + Carbon dioxide + proton + Diphosphate | cytosol | - | 1051348.3.4913.peg | -
S-adenosylmethione:2-demthylmenaquinone methyltransferase (menaquinone 8) | 2-Demethylmenaquinone 8 + S-Adenosyl-L-methionine ⇌ S-Adenosyl-L-homocysteine + proton + Menaquinone 8 | cytosol | - | 1051348.3.4758.peg | -
1,4-dihydroxy-2-naphthoate octaprenyltransferase | 1,4-Dihydroxy-2-naphthoate + proton + all-trans-Octaprenyl diphosphate → 2-Demethylmenaquinol 8 + Carbon dioxide + Diphosphate | cytosol | 2.5.1.74 | WP_001308187.1 | -
S-adenosylmethione:2-demthylmenaquinole methyltransferase (menaquinone 8) | 2-Demethylmenaquinol 8 + S-Adenosyl-L-methionine → S-Adenosyl-L-homocysteine + proton + Menaquinol 8 | cytosol | 2.1.1.163 | - | -
3-Dimethylubiquinonol 3-methyltransferase | 2-Octaprenyl-3-methyl-5-hydroxy-6-methoxy-1,4-benzoquinol + S-Adenosyl-L-methionine → S-Adenosyl-L-homocysteine + proton + Ubiquinol-8 | cytosol | 2.1.1.64 | - | -
2-octaprenyl-6-hydroxyphenol methylase | 2-Octaprenyl-6-hydroxyphenol + S-Adenosyl-L-methionine → 2-Octaprenyl-6-methoxyphenol + S-Adenosyl-L-homocysteine + proton | cytosol | 2.1.1.222, 2.1.1.64 | 1051348.3.3203_11.peg or 1051348.3.3203_11.peg | -
2-octaprenyl-6-methoxyphenol hydroxylase | 2-Octaprenyl-6-methoxyphenol + O2 → 2-Octaprenyl-6-methoxy-1,4-benzoquinone + Water | cytosol | 1.14.13.- | 1051348.3.3867.peg | -
2-octaprenyl-6-methoxyphenol hydroxylase (anaerobic) | 2-Octaprenyl-6-methoxyphenol + 2 ATP + 3 Water + Nicotinamide adenine dinucleotide → 2-Octaprenyl-6-methoxy-1,4-benzoquinol + 2 ADP + 3 proton + Nicotinamide adenine dinucleotide - reduced + 2 hydrogenphosphate | cytosol | 1.14.13.- | - | -
2-Octaprenyl-6-methoxy-benzoquinol methylase | 2-Octaprenyl-6-methoxy-1,4-benzoquinol + S-Adenosyl-L-methionine → 2-Octaprenyl-3-methyl-6-methoxy- 1,4-benzoquinol + S-Adenosyl-L-homocysteine + proton | cytosol | 2.1.1.201 | - | -
2-Octaprenyl-3-methyl-6-methoxy-1,4-benzoquinol hydroxylase (anaerobic) | 2-Octaprenyl-3-methyl-6-methoxy- 1,4-benzoquinol + 2 ATP + 3 Water + Nicotinamide adenine dinucleotide → 2-Octaprenyl-3-methyl-5-hydroxy-6-methoxy-1,4-benzoquinol + 2 ADP + 3 proton + Nicotinamide adenine dinucleotide - reduced + 2 hydrogenphosphate | cytosol | 1.14.13.- | - | -
Chorismate pyruvate lyase | chorismate → 4-hydroxybenzoate + Pyruvate | cytosol | 4.1.3.40 | 1051348.3.5022_1.peg | -
Hydroxybenzoate octaprenyltransferase | 4-hydroxybenzoate + all-trans-Octaprenyl diphosphate → 3-Octaprenyl-4-hydroxybenzoate + Diphosphate | cytosol | 2.5.1.39 | 1051348.3.5023_4.peg | -
Octaprenyl-hydroxybenzoate decarboxylase | 3-Octaprenyl-4-hydroxybenzoate + proton → 2-Octaprenylphenol + Carbon dioxide | cytosol | 4.1.1.- | 1051348.3.4766_6.peg | -
2-Octaprenylphenol hydroxylase (anaerobic) | 2-Octaprenylphenol + 2 ATP + 3 Water + Nicotinamide adenine dinucleotide → 2-Octaprenyl-6-hydroxyphenol + 2 ADP + 3 proton + Nicotinamide adenine dinucleotide - reduced + 2 hydrogenphosphate | cytosol | - | - | -
2 succinyl 6 hydroxy 2 4 cyclohexadiene 1 carboxylate synthase | 2-Oxoglutarate + proton + Isochorismate ⇌ 2-Succinyl-6-hydroxy-2,4-cyclohexadiene-1-carboxylate + Carbon dioxide + Pyruvate | cytosol | 4.2.99.20, 2.2.1.9 | - | -
O-succinylbenzoate-CoA synthase | 2-Succinyl-6-hydroxy-2,4-cyclohexadiene-1-carboxylate → Water + o-Succinylbenzoate | cytosol | 4.2.1.- | 1051348.3.3238.peg | -
o-succinylbenzoate-CoA ligase | ATP + Coenzyme A + o-Succinylbenzoate → AMP + Diphosphate + O-Succinylbenzoyl-CoA | cytosol | 6.2.1.26 | 1051348.3.3237.peg | -
1,4-dihydroxy-2-naphthoyl-CoA synthase | proton + O-Succinylbenzoyl-CoA → 1,4-Dihydroxy-2-naphthoyl-CoA + Water | cytosol | - | BC83_RS09410 | -
1,4-dihydroxy-2-naphthoyl-CoA hydrolase | 1,4-Dihydroxy-2-naphthoyl-CoA + Water → Coenzyme A + 1,4-Dihydroxy-2-naphthoate + proton | cytosol | - | 1051348.3.2525.peg | -
naphthoate synthase | O-Succinylbenzoyl-CoA → Coenzyme A + 1,4-Dihydroxy-2-naphthoate | cytosol | 4.1.3.36 | 1051348.3.3239.peg | -
isochorismate synthase | chorismate ⇌ Isochorismate | cytosol | 5.4.99.6 | 1051348.3.1021.peg or 1051348.3.3242.peg | -
2-succinyl-5-enolpyruvyl-6-hydroxy-3-cyclohexene-1-carboxylic-acid synthase | 2-Oxoglutarate + proton + Isochorismate → 2-Succinyl-5-enolpyruvyl-6-hydroxy-3-cyclohexene-1-carboxylate + Carbon dioxide | cytosol | 2.2.1.9 | 1051348.3.3241.peg | -
2-succinyl-6-hydroxy-2,4-cyclohexadiene-1-carboxylate synthase | 2-Succinyl-5-enolpyruvyl-6-hydroxy-3-cyclohexene-1-carboxylate → 2-Succinyl-6-hydroxy-2,4-cyclohexadiene-1-carboxylate + Pyruvate | cytosol | 4.2.99.20 | 1051348.3.3240.peg | -